One subsystem of Shewanella_pealeana_ATCC_700345_SEED_model (yw595/SEED), a genome-scale metabolic model of Shewanella pealeana ATCC 700345: 4 reactions and 3 genes.

1. Acetyl-CoA:orthophosphate acetyltransferase, EC 2.3.1.8
   Phosphate + Acetyl-CoA + H+ <-> CoA + Acetylphosphate  (cytosol)
   Genes: peg.1737

2. ATP:(d)GMP phosphotransferase, EC 2.7.4.8
   ATP + dGMP <-> ADP + dGDP  (cytosol)
   Genes: peg.4039

3. ATP:(d)GMP phosphotransferase, EC 2.7.4.8
   ATP + GMP <-> ADP + GDP  (cytosol)
   Genes: peg.4039

4. D-Glyceraldehyde-3-phosphate ketol-isomerase, EC 5.3.1.1
   Glyceraldehyde3-phosphate <-> Glycerone-phosphate  (cytosol)
   Genes: peg.3201

Subsystem: MLST